Glycolysis/gluconeogenesis in Mycobacterium abscessus M172
Subsystem of AGORA2 Mycobacterium abscessus M172, a genome-scale metabolic model of Mycobacterium abscessus M172, version 2.01. It holds 24 reactions and 41 genes.
Reactions are grouped by the subsystem they have in other AGORA2 strains.

1. alcohol dehydrogenase (ethanol) (ALCD2x), EC 1.1.1.1, 1.1.1.71
   Ethanol + NAD+ <=> Acetaldehyde + H+ + NADH  (cytoplasm)
   Genes: UUK_RS0123475 or UUK_RS0112440 or UUK_RS0124250 or UUK_RS0109920 or UUK_RS0101630 or UUK_RS0119125 or UUK_RS0112640
   Rhea 25293; KEGG R00754; MetaNetX MNXR95725

2. Aldehyde Dehydrogenase (Acetaldehyde, NAD) (ALDD2x), EC 1.2.1.3, 1.2.1.5
   Acetaldehyde + H2O + NAD+ => Acetate + 2 H+ + NADH  (cytoplasm)
   Genes: UUK_RS0120750 or UUK_RS0119070 or UUK_RS0119720 or UUK_RS0102805 or UUK_RS0124185 or UUK_RS0124475 or UUK_RS0103375 or UUK_RS0105795 or UUK_RS0118485 or UUK_RS0109500
   Rhea 25297; KEGG R00710; MetaNetX MNXR95749

3. Acetyl Coenzyme A Synthetase (ACS), EC 6.2.1.1
   Acetate + ATP + CoA => Acetyl-CoA + AMP + Diphosphate  (cytoplasm)
   Genes: UUK_RS0122785
   Rhea 23179; KEGG R00235; MetaNetX MNXR95413

4. Enolase (ENO), EC 4.2.1.11
   D-Glycerate 2-phosphate <=> H2O + Phosphoenolpyruvate  (cytoplasm)
   Genes: 1162286.3.4037_3.peg or 1162286.3.4387_3.peg
   Rhea 10167; KEGG R00658; MetaNetX MNXR97932

5. Pyruvate Kinase (PYK), EC 2.7.1.40
   ADP + H+ + Phosphoenolpyruvate => ATP + Pyruvate  (cytoplasm)
   Genes: 1162286.3.411_36.peg
   Rhea 18160; KEGG R00200; MetaNetX MNXR103371

6. Pyruvate,phosphate dikinase. (PPDK), EC 2.7.9.1
   ATP + phosphate + Pyruvate => AMP + H+ + Phosphoenolpyruvate + Diphosphate  (cytoplasm)
   Genes: UUK_RS0119430 or UUK_RS0119435
   MetaNetX MNXR4389

7. phosphoenolpyruvate synthase (PPS), EC 2.7.9.2
   ATP + H2O + Pyruvate => AMP + 2 H+ + Phosphoenolpyruvate + phosphate  (cytoplasm)
   Genes: UUK_RS0119445
   MetaNetX MNXR4414

8. glucose-1-phosphate adenylyltransferase (GLGC), EC 2.7.7.27
   ATP + D-Glucose 1-phosphate + H+ => ADP alpha-D-glucoside(2-) + Diphosphate  (cytoplasm)
   Genes: unknown gene and UUK_RS0116585
   MetaNetX MNXR33815

9. pyruvate dehydrogenase (dihydrolipoamide dehydrogenase) (PDHc), EC 1.8.1.4
   dihydrolipoamide + NAD+ => H+ + lipoamide + NADH  (cytoplasm)
   Genes: UUK_RS0105835 or UUK_RS0108265
   MetaNetX MNXR55548

10. Phosphoenolpyruvate Carboxykinase (GTP) (PEPCK), EC 4.1.1.32
   GTP + Oxaloacetate => CO2 + GDP + Phosphoenolpyruvate  (cytoplasm)
   Genes: 1162286.3.1886_21.peg
   MetaNetX MNXR69652

11. Phosphofructokinase (PFK_2), EC 2.7.1.11
   ATP + D-Tagatose 6-phosphate => ADP + H+ + D-Tagatose 1,6-biphosphate  (cytoplasm)
   Genes: UUK_RS0123805
   MetaNetX MNXR4173

12. Phosphoglycerate Mutase (PGM), EC 5.4.2.1, 5.4.2.11, 5.4.2.12
   D-Glycerate 2-phosphate <=> 3-Phospho-D-glycerate  (cytoplasm)
   Genes: 1162286.3.1253_33.peg or 1162286.3.2463_33.peg
   Rhea 15904; KEGG R01518; MetaNetX MNXR102547

13. Phosphoglycerate Kinase (PGK), EC 2.7.2.3
   3-Phospho-D-glycerate + ATP <=> 3-Phospho-D-glyceroyl phosphate + ADP  (cytoplasm)
   Genes: 1162286.3.546_30.peg
   Rhea 14804; KEGG R01512; MetaNetX MNXR102538

14. Acylphosphatase (ACYP), EC 3.6.1.7
   3-Phospho-D-glyceroyl phosphate + H2O => 3-Phospho-D-glycerate + H+ + phosphate  (cytoplasm)
   Genes: UUK_RS1000000128345
   KEGG R01515; MetaNetX MNXR95410

15. Glyceraldehyde-3-Phosphate Dehydrogenase (GAPD), EC 1.2.1.12, 1.2.1.59
   Glyceraldehyde 3-phosphate + NAD+ + phosphate <=> 3-Phospho-D-glyceroyl phosphate + H+ + NADH  (cytoplasm)
   Genes: 1162286.3.547_11.peg
   Rhea 10303; KEGG R01061; MetaNetX MNXR100040

16. Phosphoglucomutase (PGMT), EC 5.4.2.2, 5.4.2.5, 5.4.2.8
   D-Glucose 1-phosphate <=> D-Glucose 6-phosphate  (cytoplasm)
   Genes: UUK_RS0109225
   KEGG R08639; MetaNetX MNXR102548

17. alpha-D-Glucose 6-phosphate ketol-isomerase (G6PI), EC 5.3.1.9
   D-Glucose 6-phosphate <=> beta-D-glucose 6-phosphate  (cytoplasm)
   Genes: UUK_RS0119925
   MetaNetX MNXR69084

18. beta-D-Glucose 6-phosphate ketol-isomerase (G6PI3), EC 5.3.1.9
   beta-D-glucose 6-phosphate <=> D-Fructose 6-phosphate  (cytoplasm)
   Genes: UUK_RS0119925
   MetaNetX MNXR82946

19. Phosphofructokinase (PFK), EC 2.7.1.11
   ATP + D-Fructose 6-phosphate => ADP + D-Fructose 1,6-bisphosphate + H+  (cytoplasm)
   Genes: 1162286.3.4712_22.peg
   MetaNetX MNXR102507

20. Fructose-Bisphosphate Aldolase (FBA), EC 4.1.2.13
   D-Fructose 1,6-bisphosphate <=> Dihydroxyacetone phosphate + Glyceraldehyde 3-phosphate  (cytoplasm)
   Genes: 1162286.3.1044_5.peg
   Rhea 14732; KEGG R01068; MetaNetX MNXR99459

21. Triose-Phosphate Isomerase (TPI), EC 5.3.1.1
   Dihydroxyacetone phosphate <=> Glyceraldehyde 3-phosphate  (cytoplasm)
   Genes: 1162286.3.545_45.peg
   KEGG R01015; MetaNetX MNXR104918

22. Fructose-Bisphosphatase (FBP), EC 3.1.3.11
   D-Fructose 1,6-bisphosphate + H2O => D-Fructose 6-phosphate + phosphate  (cytoplasm)
   Genes: 1162286.3.4125_10.peg
   MetaNetX MNXR99465

23. Glucose-6-Phosphate Isomerase (PGI), EC 5.3.1.9
   D-Glucose 6-phosphate <=> D-Fructose 6-phosphate  (cytoplasm)
   Genes: 1162286.3.3927_27.peg
   MetaNetX MNXR102535

24. D-Glyceraldehyde:NAD+ Oxidoreductase Ec:1.2.1.3 (r0392)
   D-Glyceraldehyde + H2O + NAD+ <=> D-glycerate + 2 H+ + NADH  (cytoplasm)
   Genes: UUK_RS0105795 or UUK_RS0118485 or UUK_RS0109500 or UUK_RS0103375 or UUK_RS0124185 or UUK_RS0124475 or UUK_RS0102805 or UUK_RS0119720 or UUK_RS0119070 or UUK_RS0120750
   MetaNetX MNXR2740